4-nitrotoluene degradation I in an organism or community that the file does not name
Subsystem of Leptolyngbya_sp.O-77 (paromita98/RECONSTRUCTION-OF-GENOME-SCALE-METABOLIC-MODEL), a genome-scale metabolic model of an organism or community that the file does not name. It holds 5 reactions and 10 genes.

1. Benzaldehyde:NAD+ oxidoreductase (rxn01032_c0), EC 1.2.1.29
   H2O + NAD + Benzaldehyde <-> 2 H+ + NADH + Benzoate  (cytosol)
   Genes: NZ_AP017367_1_1610198_1608768 or NZ_AP017367_1_2937647_2939080 or NZ_AP017367_1_3377045_3378466 or NZ_AP017367_1_3406301_3404772 or NZ_AP017367_1_834844_833453

2. Gentisate aldehyde:NAD+ oxidoreductase (rxn01918_c0), EC 1.2.1.29
   H2O + NAD + Gentisate aldehyde <-> 2 H+ + NADH + Gentisate  (cytosol)
   Genes: NZ_AP017367_1_1610198_1608768 or NZ_AP017367_1_3377045_3378466 or NZ_AP017367_1_3406301_3404772 or NZ_AP017367_1_834829_833447

3. 4-Hydroxyphenylacetaldehyde:NAD+ oxidoreductase (rxn01943_c0), EC 1.2.1.5
   H2O + NAD + 4-Hydroxyphenylacetaldehyde <-> 2 H+ + NADH + 4-Hydroxyphenylacetate  (cytosol)
   Genes: NZ_AP017367_1_1610198_1608768 or NZ_AP017367_1_2937653_2939098 or NZ_AP017367_1_3377051_3378466 or NZ_AP017367_1_3406301_3404772 or NZ_AP017367_1_834829_833447

4. 3,4-Dihydroxyphenylacetaldehyde:NAD+ oxidoreductase (rxn02364_c0), EC 1.2.1.5
   H2O + NAD + Protocatechuatealdehyde <-> 2 H+ + NADH + Homoprotocatechuate  (cytosol)
   Genes: NZ_AP017367_1_1610147_1608759 or NZ_AP017367_1_2937653_2939086 or NZ_AP017367_1_3377051_3378466 or NZ_AP017367_1_3406301_3404772 or NZ_AP017367_1_834844_833453

5. p-cumic aldehyde:NAD+ oxidoreductase (rxn03550_c0), EC 1.2.1.29
   H2O + NAD + Cuminaldehyde <-> 2 H+ + NADH + p-Cumate  (cytosol)
   Genes: NZ_AP017367_1_1610198_1608768 or NZ_AP017367_1_3377045_3378466 or NZ_AP017367_1_3406301_3404772 or NZ_AP017367_1_834829_833447